One subsystem of Eutrema_salsugineum_SEED_model (dengxiao01/model_contorl), a genome-scale metabolic model of Eutrema salsugineum: 248 reactions and 64 genes.
The model file names no subsystems; reactions are grouped by the subsystem or pathway that their identifiers have in BiGG, VMH, KEGG or MetaCyc, so a group may be only a fragment of its pathway.

1. Potassium uptake, EC 1.A.1.-.-
   K+ [extracellular_0] <-> K+ [cytosol_0]
   Genes: unknown gene

2. Glycine transporter
   Glycine [stroma_0] <-> Glycine [cytosol_0]
   Genes: unknown gene

3. Glycine transporter
   Glycine [mitochondria_0] <-> Glycine [cytosol_0]
   Genes: unknown gene

4. Glycine transporter
   Glycine [peroxisome_0] <-> Glycine [cytosol_0]
   Genes: unknown gene

5. Asparagine uptake
   L-Asparagine [stroma_0] <-> L-Asparagine [cytosol_0]
   Genes: unknown gene

6. Asparagine uptake
   L-Asparagine [mitochondria_0] <-> L-Asparagine [cytosol_0]
   Genes: unknown gene

7. Asparagine uptake
   L-Asparagine [peroxisome_0] <-> L-Asparagine [cytosol_0]
   Genes: unknown gene

8. tryptophan uptake
   L-Tryptophan [stroma_0] <-> L-Tryptophan [cytosol_0]
   Genes: unknown gene

9. tryptophan uptake
   L-Tryptophan [mitochondria_0] <-> L-Tryptophan [cytosol_0]
   Genes: unknown gene

10. tryptophan uptake
   L-Tryptophan [peroxisome_0] <-> L-Tryptophan [cytosol_0]
   Genes: unknown gene

11. Riboflavin permease
   Riboflavin [stroma_0] <-> Riboflavin [cytosol_0]
   Genes: unknown gene

12. Riboflavin permease
   Riboflavin [mitochondria_0] <-> Riboflavin [cytosol_0]
   Genes: unknown gene

13. sulfate permease
   Sulfate [extracellular_0] <-> Sulfate [cytosol_0]
   Genes: unknown gene

14. sulfate permease
   Sulfate [stroma_0] <-> Sulfate [cytosol_0]
   Genes: unknown gene

15. sulfate permease
   Sulfate [vacuole_0] <-> Sulfate [cytosol_0]
   Genes: unknown gene

16. Branched chain amino acid:H+ symporter (Valine)
   L-Valine [stroma_0] <-> L-Valine [cytosol_0]
   Genes: unknown gene

17. Branched chain amino acid:H+ symporter (Valine)
   L-Valine [mitochondria_0] <-> L-Valine [cytosol_0]
   Genes: unknown gene

18. Branched chain amino acid:H+ symporter (Valine)
   L-Valine [peroxisome_0] <-> L-Valine [cytosol_0]
   Genes: unknown gene

19. H2Ot5
   H2O [extracellular_0] <-> H2O [cytosol_0]
   Genes: unknown gene

20. H2Ot5
   H2O [stroma_0] <-> H2O [cytosol_0]
   Genes: unknown gene

21. H2Ot5
   H2O [mitochondria_0] <-> H2O [cytosol_0]
   Genes: unknown gene

22. H2Ot5
   H2O [vacuole_0] <-> H2O [cytosol_0]
   Genes: unknown gene

23. H2Ot5
   H2O [peroxisome_0] <-> H2O [cytosol_0]
   Genes: unknown gene

24. CO2 transporter via diffusion
   CO2 [extracellular_0] <-> CO2 [cytosol_0]
   Genes: unknown gene

25. CO2 transporter via diffusion d0
   CO2 [stroma_0] <-> CO2 [cytosol_0]
   Genes: unknown gene

26. CO2 transporter via diffusion m0
   CO2 [mitochondria_0] <-> CO2 [cytosol_0]
   Genes: unknown gene

27. O2 transport via diffusion
   O2 [extracellular_0] <-> O2 [cytosol_0]
   Genes: unknown gene

28. O2 transport via diffusion
   O2 [stroma_0] <-> O2 [cytosol_0]
   Genes: unknown gene

29. O2 transport via diffusion
   O2 [mitochondria_0] <-> O2 [cytosol_0]
   Genes: unknown gene

30. O2 transport via diffusion
   O2 [peroxisome_0] <-> O2 [cytosol_0]
   Genes: unknown gene

31. Urea transport via facilitate diffusion
   Urea [extracellular_0] <-> Urea [cytosol_0]
   Genes: unknown gene

32. Urea transport via facilitate diffusion
   Urea [stroma_0] <-> Urea [cytosol_0]
   Genes: unknown gene

33. Urea transport via facilitate diffusion
   Urea [mitochondria_0] <-> Urea [cytosol_0]
   Genes: unknown gene

34. L-arginine transport via diffusion (extracellular to periplasm)
   L-Arginine [stroma_0] <-> L-Arginine [cytosol_0]
   Genes: unknown gene

35. L-arginine transport via diffusion (extracellular to periplasm)
   L-Arginine [mitochondria_0] <-> L-Arginine [cytosol_0]
   Genes: unknown gene

36. L-arginine transport via diffusion (extracellular to periplasm)
   L-Arginine [peroxisome_0] <-> L-Arginine [cytosol_0]
   Genes: unknown gene

37. Chlorideproton antiport
   H+ [extracellular_0] + 2 Cl- [cytosol_0] <-> H+ [cytosol_0] + 2 Cl- [extracellular_0]
   Genes: unknown gene

38. CMP transport via diffusion (extracellular to periplasm)
   CMP [stroma_0] <-> CMP [cytosol_0]
   Genes: unknown gene

39. CMP transport via diffusion (extracellular to periplasm)
   CMP [mitochondria_0] <-> CMP [cytosol_0]
   Genes: unknown gene

40. CMP transport via diffusion (extracellular to periplasm)
   CMP [vacuole_0] <-> CMP [cytosol_0]
   Genes: unknown gene

41. L-cysteine transport via diffusion (extracellular to periplasm)
   L-Cysteine [stroma_0] <-> L-Cysteine [cytosol_0]
   Genes: unknown gene

42. L-cysteine transport via diffusion (extracellular to periplasm)
   L-Cysteine [mitochondria_0] <-> L-Cysteine [cytosol_0]
   Genes: unknown gene

43. formate transport via diffusion (extracellular to periplasm)
   Formate [stroma_0] <-> Formate [cytosol_0]
   Genes: unknown gene

44. formate transport via diffusion (extracellular to periplasm)
   Formate [mitochondria_0] <-> Formate [cytosol_0]
   Genes: unknown gene

45. formate transport via diffusion (extracellular to periplasm)
   Formate [vacuole_0] <-> Formate [cytosol_0]
   Genes: unknown gene

46. formate transport via diffusion (extracellular to periplasm)
   Formate [peroxisome_0] <-> Formate [cytosol_0]
   Genes: unknown gene

47. L-glutamate transport via diffusion (extracellular to periplasm)
   L-Glutamate [stroma_0] <-> L-Glutamate [cytosol_0]
   Genes: unknown gene

48. L-glutamate transport via diffusion (extracellular to periplasm)
   L-Glutamate [mitochondria_0] <-> L-Glutamate [cytosol_0]
   Genes: unknown gene

49. L-glutamate transport via diffusion (extracellular to periplasm)
   L-Glutamate [peroxisome_0] <-> L-Glutamate [cytosol_0]
   Genes: unknown gene

50. GTP transport via diffusion (extracellular to periplasm)
   GTP [stroma_0] <-> GTP [cytosol_0]
   Genes: unknown gene

51. GTP transport via diffusion (extracellular to periplasm)
   GTP [mitochondria_0] <-> GTP [cytosol_0]
   Genes: unknown gene

52. GTP transport via diffusion (extracellular to periplasm)
   GTP [vacuole_0] <-> GTP [cytosol_0]
   Genes: unknown gene

53. h2s transport (periplasm)
   H2S [stroma_0] <-> H2S [cytosol_0]
   Genes: unknown gene

54. h2s transport (periplasm)
   H2S [mitochondria_0] <-> H2S [cytosol_0]
   Genes: unknown gene

55. Hexadecanoate transport via facilitated irreversible diffusion (extracellular to periplasm)
   Palmitate [stroma_0] <-> Palmitate [cytosol_0]
   Genes: unknown gene

56. L-histidine transport via diffusion (extracellular to periplasm)
   L-Histidine [stroma_0] <-> L-Histidine [cytosol_0]
   Genes: unknown gene

57. L-histidine transport via diffusion (extracellular to periplasm)
   L-Histidine [mitochondria_0] <-> L-Histidine [cytosol_0]
   Genes: unknown gene

58. L-histidine transport via diffusion (extracellular to periplasm)
   L-Histidine [peroxisome_0] <-> L-Histidine [cytosol_0]
   Genes: unknown gene

59. proton transport via diffusion (extracellular to periplasm)
   H+ [extracellular_0] <-> H+ [cytosol_0]
   Genes: unknown gene

60. proton transport via diffusion (extracellular to periplasm)
   H+ [stroma_0] <-> H+ [cytosol_0]
   Genes: unknown gene

61. proton transport via diffusion (extracellular to periplasm)
   H+ [mitochondria_0] <-> H+ [cytosol_0]
   Genes: unknown gene

62. proton transport via diffusion (extracellular to periplasm)
   H+ [vacuole_0] <-> H+ [cytosol_0]
   Genes: unknown gene

63. L-isoleucine transport via diffusion (extracellular to periplasm)
   L-Isoleucine [stroma_0] <-> L-Isoleucine [cytosol_0]
   Genes: unknown gene

64. L-isoleucine transport via diffusion (extracellular to periplasm)
   L-Isoleucine [mitochondria_0] <-> L-Isoleucine [cytosol_0]
   Genes: unknown gene

65. L-isoleucine transport via diffusion (extracellular to periplasm)
   L-Isoleucine [peroxisome_0] <-> L-Isoleucine [cytosol_0]
   Genes: unknown gene

66. IMP transport via diffusion (extracellular to periplasm)
   IMP [stroma_0] <-> IMP [cytosol_0]
   Genes: unknown gene

67. L-leucine transport via diffusion (extracellular to periplasm)
   L-Leucine [stroma_0] <-> L-Leucine [cytosol_0]
   Genes: unknown gene

68. L-leucine transport via diffusion (extracellular to periplasm)
   L-Leucine [mitochondria_0] <-> L-Leucine [cytosol_0]
   Genes: unknown gene

69. L-leucine transport via diffusion (extracellular to periplasm)
   L-Leucine [peroxisome_0] <-> L-Leucine [cytosol_0]
   Genes: unknown gene

70. L-lysine transport via diffusion (extracellular to periplasm)
   L-Lysine [stroma_0] <-> L-Lysine [cytosol_0]
   Genes: unknown gene

71. L-lysine transport via diffusion (extracellular to periplasm)
   L-Lysine [mitochondria_0] <-> L-Lysine [cytosol_0]
   Genes: unknown gene

72. L-lysine transport via diffusion (extracellular to periplasm)
   L-Lysine [peroxisome_0] <-> L-Lysine [cytosol_0]
   Genes: unknown gene

73. L-methionine transport via diffusion (extracellular to periplasm)
   L-Methionine [stroma_0] <-> L-Methionine [cytosol_0]
   Genes: unknown gene

74. L-methionine transport via diffusion (extracellular to periplasm)
   L-Methionine [mitochondria_0] <-> L-Methionine [cytosol_0]
   Genes: unknown gene

75. L-methionine transport via diffusion (extracellular to periplasm)
   L-Methionine [peroxisome_0] <-> L-Methionine [cytosol_0]
   Genes: unknown gene

76. nitrite transport via diffusion (extracellular to periplasm)
   Nitrite [extracellular_0] <-> Nitrite [cytosol_0]
   Genes: unknown gene

77. nitrite transport via diffusion (extracellular to periplasm)
   Nitrite [stroma_0] <-> Nitrite [cytosol_0]
   Genes: unknown gene

78. nitrite transport via diffusion (extracellular to periplasm)
   Nitrite [mitochondria_0] <-> Nitrite [cytosol_0]
   Genes: unknown gene

79. nitrate transport via diffusion (extracellular to periplasm)
   Nitrate [extracellular_0] <-> Nitrate [cytosol_0]
   Genes: unknown gene

80. nitrate transport via diffusion (extracellular to periplasm)
   Nitrate [stroma_0] <-> Nitrate [cytosol_0]
   Genes: unknown gene

81. nitrate transport via diffusion (extracellular to periplasm)
   Nitrate [mitochondria_0] <-> Nitrate [cytosol_0]
   Genes: unknown gene

82. Octadecanoate transport via facilitated irreversible diffusion (extracellular to periplasm)
   ocdca [stroma_0] <-> ocdca [cytosol_0]
   Genes: unknown gene

83. ornithine transport via diffusion (extracellular to periplasm)
   Ornithine [cytosol_0] <-> Ornithine [stroma_0]
   Genes: unknown gene

84. ornithine transport via diffusion (extracellular to periplasm)
   Ornithine [cytosol_0] <-> Ornithine [mitochondria_0]
   Genes: unknown gene

85. ornithine transport via diffusion (extracellular to periplasm)
   Ornithine [cytosol_0] <-> Ornithine [peroxisome_0]
   Genes: unknown gene

86. Orotate transport via diffusion (extracellular to periplasm)
   Orotate [mitochondria_0] <-> Orotate [cytosol_0]
   Genes: unknown gene

87. L-phenylalanine transport via diffusion (extracellular to periplasm)
   L-Phenylalanine [stroma_0] <-> L-Phenylalanine [cytosol_0]
   Genes: unknown gene

88. L-phenylalanine transport via diffusion (extracellular to periplasm)
   L-Phenylalanine [mitochondria_0] <-> L-Phenylalanine [cytosol_0]
   Genes: unknown gene

89. L-phenylalanine transport via diffusion (extracellular to periplasm)
   L-Phenylalanine [peroxisome_0] <-> L-Phenylalanine [cytosol_0]
   Genes: unknown gene

90. phosphate transport via diffusion (extracellular to periplasm)
   Phosphate [extracellular_0] <-> Phosphate [cytosol_0]
   Genes: unknown gene

91. phosphate transport via diffusion (extracellular to periplasm)
   Phosphate [stroma_0] <-> Phosphate [cytosol_0]
   Genes: unknown gene

92. phosphate transport via diffusion (extracellular to periplasm)
   Phosphate [mitochondria_0] <-> Phosphate [cytosol_0]
   Genes: unknown gene

93. L-proline transport via diffusion (extracellular to periplasm)
   L-Proline [stroma_0] <-> L-Proline [cytosol_0]
   Genes: unknown gene

94. L-proline transport via diffusion (extracellular to periplasm)
   L-Proline [mitochondria_0] <-> L-Proline [cytosol_0]
   Genes: unknown gene

95. L-proline transport via diffusion (extracellular to periplasm)
   L-Proline [peroxisome_0] <-> L-Proline [cytosol_0]
   Genes: unknown gene

96. L-serine transport via diffusion (extracellular to periplasm)
   L-Serine [stroma_0] <-> L-Serine [cytosol_0]
   Genes: unknown gene

97. L-serine transport via diffusion (extracellular to periplasm)
   L-Serine [mitochondria_0] <-> L-Serine [cytosol_0]
   Genes: unknown gene

98. L-serine transport via diffusion (extracellular to periplasm)
   L-Serine [peroxisome_0] <-> L-Serine [cytosol_0]
   Genes: unknown gene

99. sucrose transport transport via diffusion (extracellular to periplasm)
   Sucrose [extracellular_0] <-> Sucrose [cytosol_0]
   Genes: unknown gene

100. sucrose transport transport via diffusion (extracellular to periplasm)
   Sucrose [stroma_0] <-> Sucrose [cytosol_0]
   Genes: unknown gene

101. sucrose transport transport via diffusion (extracellular to periplasm)
   Sucrose [vacuole_0] <-> Sucrose [cytosol_0]
   Genes: unknown gene

102. Thiamine transport via diffusion (extracellular to periplasm)
   Thiamin [stroma_0] <-> Thiamin [cytosol_0]
   Genes: unknown gene

103. L-threonine transport via diffusion (extracellular to periplasm)
   L-Threonine [stroma_0] <-> L-Threonine [cytosol_0]
   Genes: unknown gene

104. L-threonine transport via diffusion (extracellular to periplasm)
   L-Threonine [mitochondria_0] <-> L-Threonine [cytosol_0]
   Genes: unknown gene

105. L-threonine transport via diffusion (extracellular to periplasm)
   L-Threonine [peroxisome_0] <-> L-Threonine [cytosol_0]
   Genes: unknown gene

106. L-tyrosine transport via diffusion (extracellular to periplasm)
   L-Tyrosine [stroma_0] <-> L-Tyrosine [cytosol_0]
   Genes: unknown gene

107. L-tyrosine transport via diffusion (extracellular to periplasm)
   L-Tyrosine [mitochondria_0] <-> L-Tyrosine [cytosol_0]
   Genes: unknown gene

108. L-tyrosine transport via diffusion (extracellular to periplasm)
   L-Tyrosine [peroxisome_0] <-> L-Tyrosine [cytosol_0]
   Genes: unknown gene

109. uracil transport via diffusion (extracellular to periplasm)
   Uracil [stroma_0] <-> Uracil [cytosol_0]
   Genes: unknown gene

110. dTTP reversible uniport
   TTP [stroma_0] <-> TTP [cytosol_0]
   Genes: unknown gene

111. dTTP reversible uniport
   TTP [mitochondria_0] <-> TTP [cytosol_0]
   Genes: unknown gene

112. dTTP reversible uniport
   TTP [vacuole_0] <-> TTP [cytosol_0]
   Genes: unknown gene

113. Transport of tetrahydrofolate mitochondrial d0
   Tetrahydrofolate [stroma_0] <-> Tetrahydrofolate [cytosol_0]
   Genes: Thhalv10016461m or Thhalv10006546m or Thhalv10004659m

114. Transport of tetrahydrofolate mitochondrial m0
   Tetrahydrofolate [mitochondria_0] <-> Tetrahydrofolate [cytosol_0]
   Genes: Thhalv10016461m or Thhalv10006546m or Thhalv10004659m

115. Transport of tetrahydrofolate mitochondrial v0
   Tetrahydrofolate [vacuole_0] <-> Tetrahydrofolate [cytosol_0]
   Genes: Thhalv10016461m or Thhalv10006546m or Thhalv10004659m

116. Transport of pyruvate mitochondrial m0
   Pyruvate [mitochondria_0] + H+ [mitochondria_0] <-> Pyruvate [cytosol_0] + H+ [cytosol_0]
   Genes: Thhalv10015066m

117. NH3 mitochondrial transport
   NH3 [extracellular_0] <-> NH3 [cytosol_0]
   Genes: unknown gene

118. NH3 mitochondrial transport
   NH3 [stroma_0] <-> NH3 [cytosol_0]
   Genes: unknown gene

119. NH3 mitochondrial transport
   NH3 [mitochondria_0] <-> NH3 [cytosol_0]
   Genes: unknown gene

120. Tricarboxylate transport protein d0
   Citrate [stroma_0] + Isocitrate [cytosol_0] <-> Citrate [cytosol_0] + Isocitrate [stroma_0]
   Genes: unknown gene

121. Tricarboxylate transport protein m0
   Citrate [mitochondria_0] + Isocitrate [cytosol_0] <-> Citrate [cytosol_0] + Isocitrate [mitochondria_0]
   Genes: unknown gene

122. Tricarboxylate transport protein x0
   Citrate [peroxisome_0] + Isocitrate [cytosol_0] <-> Citrate [cytosol_0] + Isocitrate [peroxisome_0]
   Genes: unknown gene

123. S-Adenosyl-L-methionine reversible transport, mitochondrial
   S-Adenosyl-L-methionine [stroma_0] <-> S-Adenosyl-L-methionine [cytosol_0]
   Genes: unknown gene

124. S-Adenosyl-L-methionine reversible transport, mitochondrial
   S-Adenosyl-L-methionine [mitochondria_0] <-> S-Adenosyl-L-methionine [cytosol_0]
   Genes: unknown gene

125. Transport of S adenosyl L homocysteine mitochondrial d0
   S-Adenosyl-homocysteine [stroma_0] <-> S-Adenosyl-homocysteine [cytosol_0]
   Genes: unknown gene

126. Transport of S adenosyl L homocysteine mitochondrial m0
   S-Adenosyl-homocysteine [mitochondria_0] <-> S-Adenosyl-homocysteine [cytosol_0]
   Genes: unknown gene

127. 4-Hydroxybenzoate mitochondrial transport
   4-Hydroxybenzoate [mitochondria_0] <-> 4-Hydroxybenzoate [cytosol_0]
   Genes: unknown gene

128. 4-Aminobenzoate mitochondrial transport via diffusion
   ABEE [stroma_0] <-> ABEE [cytosol_0]
   Genes: unknown gene

129. 4-Aminobenzoate mitochondrial transport via diffusion
   ABEE [mitochondria_0] <-> ABEE [cytosol_0]
   Genes: unknown gene

130. (S)-Dihydrooroate nuclear transport
   S-Dihydroorotate [stroma_0] <-> S-Dihydroorotate [cytosol_0]
   Genes: unknown gene

131. (S)-Dihydrooroate nuclear transport
   S-Dihydroorotate [mitochondria_0] <-> S-Dihydroorotate [cytosol_0]
   Genes: unknown gene

132. glyoxylate transport, peroxisomal
   Glyoxalate [stroma_0] <-> Glyoxalate [cytosol_0]
   Genes: unknown gene

133. glyoxylate transport, peroxisomal
   Glyoxalate [mitochondria_0] <-> Glyoxalate [cytosol_0]
   Genes: unknown gene

134. glyoxylate transport, peroxisomal
   Glyoxalate [peroxisome_0] <-> Glyoxalate [cytosol_0]
   Genes: unknown gene

135. CO transporter via diffusion
   CO [extracellular_0] <-> CO [cytosol_0]
   Genes: unknown gene

136. CO transporter via diffusion
   CO [stroma_0] <-> CO [cytosol_0]
   Genes: unknown gene

137. CO transporter via diffusion
   CO [mitochondria_0] <-> CO [cytosol_0]
   Genes: unknown gene

138. CO transporter via diffusion
   CO [vacuole_0] <-> CO [cytosol_0]
   Genes: unknown gene

139. CO transporter via diffusion
   CO [peroxisome_0] <-> CO [cytosol_0]
   Genes: unknown gene

140. H2CO3 transport
   H2CO3 [stroma_0] <-> H2CO3 [cytosol_0]
   Genes: unknown gene

141. H2CO3 transport
   H2CO3 [mitochondria_0] <-> H2CO3 [cytosol_0]
   Genes: unknown gene

142. H2CO3 transport
   H2CO3 [vacuole_0] <-> H2CO3 [cytosol_0]
   Genes: unknown gene

143. H2CO3 transport
   H2CO3 [peroxisome_0] <-> H2CO3 [cytosol_0]
   Genes: unknown gene

144. CoA transporter
   CoA [stroma_0] <-> CoA [cytosol_0]
   Genes: unknown gene

145. CoA transporter
   CoA [mitochondria_0] <-> CoA [cytosol_0]
   Genes: unknown gene

146. Nicotinamide transport d0
   Nicotinamide [stroma_0] <-> Nicotinamide [cytosol_0]
   Genes: unknown gene

147. Nicotinamide transport m0
   Nicotinamide [mitochondria_0] <-> Nicotinamide [cytosol_0]
   Genes: unknown gene

148. EX_akg_e
   2-Oxoglutarate [stroma_0] <-> 2-Oxoglutarate [cytosol_0]
   Genes: unknown gene

149. EX_akg_e
   2-Oxoglutarate [mitochondria_0] <-> 2-Oxoglutarate [cytosol_0]
   Genes: unknown gene

150. EX_akg_e
   2-Oxoglutarate [peroxisome_0] <-> 2-Oxoglutarate [cytosol_0]
   Genes: unknown gene

151. EX_succ_e
   Succinate [stroma_0] <-> Succinate [cytosol_0]
   Genes: unknown gene

152. EX_succ_e
   Succinate [mitochondria_0] <-> Succinate [cytosol_0]
   Genes: unknown gene

153. EX_succ_e
   Succinate [peroxisome_0] <-> Succinate [cytosol_0]
   Genes: unknown gene

154. EX_fum_e
   Fumarate [stroma_0] <-> Fumarate [cytosol_0]
   Genes: unknown gene

155. EX_fum_e
   Fumarate [mitochondria_0] <-> Fumarate [cytosol_0]
   Genes: unknown gene

156. EX_fum_e
   Fumarate [peroxisome_0] <-> Fumarate [cytosol_0]
   Genes: unknown gene

157. transport of glycolate [cytosol-extraorganism](passive)
   Glycolate [stroma_0] <-> Glycolate [cytosol_0]
   Genes: unknown gene

158. transport of glycolate [cytosol-extraorganism](passive)
   Glycolate [mitochondria_0] <-> Glycolate [cytosol_0]
   Genes: unknown gene

159. transport of glycolate [cytosol-extraorganism](passive)
   Glycolate [peroxisome_0] <-> Glycolate [cytosol_0]
   Genes: unknown gene

160. acetyl-CoA transport, nuclear
   Acetyl-CoA [stroma_0] <-> Acetyl-CoA [cytosol_0]
   Genes: unknown gene

161. acetyl-CoA transport, nuclear
   Acetyl-CoA [mitochondria_0] <-> Acetyl-CoA [cytosol_0]
   Genes: unknown gene

162. farnesyl diphosphate transport (mitochondrial)
   Farnesyldiphosphate [stroma_0] <-> Farnesyldiphosphate [cytosol_0]
   Genes: unknown gene

163. NADP transporter
   NADP [stroma_0] <-> NADP [cytosol_0]
   Genes: unknown gene

164. NADP transporter
   NADP [mitochondria_0] <-> NADP [cytosol_0]
   Genes: unknown gene

165. NAD plus transport Peroxisomal membrane d0
   NAD [stroma_0] <-> NAD [cytosol_0]
   Genes: unknown gene

166. NAD plus transport Peroxisomal membrane m0
   NAD [mitochondria_0] <-> NAD [cytosol_0]
   Genes: unknown gene

167. Oxaloacetate transport
   Oxaloacetate [stroma_0] <-> Oxaloacetate [cytosol_0]
   Genes: unknown gene

168. Oxaloacetate transport
   Oxaloacetate [mitochondria_0] <-> Oxaloacetate [cytosol_0]
   Genes: unknown gene

169. Oxaloacetate transport
   Oxaloacetate [peroxisome_0] <-> Oxaloacetate [cytosol_0]
   Genes: unknown gene

170. NADH dehydrogenase (ubiquinone-8 & 4 protons), EC 1.6.5.3
   NADH [mitochondria_0] + 5 H+ [mitochondria_0] + Ubiquinone-8 [mitochondria_0] -> NAD [mitochondria_0] + 4 H+ [mitochondria_IMMem_0] + Ubiquinol-8 [mitochondria_0]
   Genes: Thhalv10023053m or Thhalv10021979m or Thhalv10021682m or (Thhalv10017386m or Thhalv10009042m) or Thhalv10005189m or (Thhalv10026409m or Thhalv10015894m or Thhalv10014849m) or Thhalv10021751m or (Thhalv10021810m or Thhalv10015085m) or Thhalv10002002m or (Thhalv10022379m or Thhalv10011884m) or Thhalv10019410m or (Thhalv10005238m or Thhalv10009257m) or Thhalv10005178m or Thhalv10001074m or Thhalv10026594m or Thhalv10013394m or Thhalv10028900m or Thhalv10027640m or Thhalv10028891m or (Thhalv10002997m or Thhalv10022839m) or Thhalv10005067m or (Thhalv10006347m or Thhalv10001702m) or Thhalv10021803m or Thhalv10014642m or (Thhalv10008714m or Thhalv10019110m)

171. deoxyadenosine transport
   5'-Deoxyadenosine [stroma_0] <-> 5'-Deoxyadenosine [cytosol_0]
   Genes: unknown gene

172. deoxyadenosine transport
   5'-Deoxyadenosine [mitochondria_0] <-> 5'-Deoxyadenosine [cytosol_0]
   Genes: unknown gene

173. TRANS-RXNAVI-26408
   Oleate [stroma_0] <-> Oleate [cytosol_0]
   Genes: unknown gene

174. EX_gln_L_e
   L-Glutamine [stroma_0] <-> L-Glutamine [cytosol_0]
   Genes: unknown gene

175. EX_gln_L_e
   L-Glutamine [mitochondria_0] <-> L-Glutamine [cytosol_0]
   Genes: unknown gene

176. EX_gln_L_e
   L-Glutamine [peroxisome_0] <-> L-Glutamine [cytosol_0]
   Genes: unknown gene

177. TRANS-RXN0-240.cp
   BIOT [mitochondria_0] <-> BIOT [cytosol_0]
   Genes: unknown gene

178. JM_Cre_737
   ATP [cytosol_0] + ADP [stroma_0] <-> ATP [stroma_0] + ADP [cytosol_0]
   Genes: unknown gene

179. JM_Cre_737
   ATP [cytosol_0] + ADP [mitochondria_0] <-> ATP [mitochondria_0] + ADP [cytosol_0]
   Genes: unknown gene

180. JM_Cre_737
   ATP [cytosol_0] + ADP [vacuole_0] <-> ATP [vacuole_0] + ADP [cytosol_0]
   Genes: unknown gene

181. TRANS-RXNAVI-12503.ce
   beta-D-Glucose 6-phosphate [stroma_0] <-> beta-D-Glucose 6-phosphate [cytosol_0]
   Genes: unknown gene

182. ABC TRANSPORTER 1
   ATP [stroma_0] <-> ATP [cytosol_0]
   Genes: unknown gene

183. ABC TRANSPORTER 1
   ATP [mitochondria_0] <-> ATP [cytosol_0]
   Genes: unknown gene

184. ABC TRANSPORTER 1
   ATP [vacuole_0] <-> ATP [cytosol_0]
   Genes: unknown gene

185. CTP transport via diffusion
   CTP [stroma_0] <-> CTP [cytosol_0]
   Genes: unknown gene

186. CTP transport via diffusion
   CTP [mitochondria_0] <-> CTP [cytosol_0]
   Genes: unknown gene

187. CTP transport via diffusion
   CTP [vacuole_0] <-> CTP [cytosol_0]
   Genes: unknown gene

188. TRANS-RXNAVI-26378
   UTP [stroma_0] <-> UTP [cytosol_0]
   Genes: unknown gene

189. TRANS-RXNAVI-26378
   UTP [mitochondria_0] <-> UTP [cytosol_0]
   Genes: unknown gene

190. TRANS-RXNAVI-26378
   UTP [vacuole_0] <-> UTP [cytosol_0]
   Genes: unknown gene

191. PPI transport
   PPi [stroma_0] <-> PPi [cytosol_0]
   Genes: unknown gene

192. PPI transport
   PPi [mitochondria_0] <-> PPi [cytosol_0]
   Genes: unknown gene

193. PPI transport
   PPi [vacuole_0] <-> PPi [cytosol_0]
   Genes: unknown gene

194. PPI transport
   PPi [peroxisome_0] <-> PPi [cytosol_0]
   Genes: unknown gene

195. TRANS-RXNAVI-26920.ce
   NADH [stroma_0] <-> NADH [cytosol_0]
   Genes: unknown gene

196. TRANS-RXNAVI-26920.ce
   NADH [mitochondria_0] <-> NADH [cytosol_0]
   Genes: unknown gene

197. Ex16
   hn [extracellular_0] <-> hn [stroma_0]
   Genes: unknown gene

198. AMP transport via diffusion
   AMP [mitochondria_0] <-> AMP [cytosol_0]
   Genes: unknown gene

199. JM_Cre_725
   Glyceraldehyde3-phosphate [stroma_0] <-> Glyceraldehyde3-phosphate [cytosol_0]
   Genes: unknown gene

200. JM_Cre_725
   Glyceraldehyde3-phosphate [mitochondria_0] <-> Glyceraldehyde3-phosphate [cytosol_0]
   Genes: unknown gene

201. JM_Cre_725
   Glyceraldehyde3-phosphate [peroxisome_0] <-> Glyceraldehyde3-phosphate [cytosol_0]
   Genes: unknown gene

202. TCP8
   Glycerone-phosphate [stroma_0] <-> Glycerone-phosphate [cytosol_0]
   Genes: unknown gene

203. TCP8
   Glycerone-phosphate [mitochondria_0] <-> Glycerone-phosphate [cytosol_0]
   Genes: unknown gene

204. TCP8
   Glycerone-phosphate [peroxisome_0] <-> Glycerone-phosphate [cytosol_0]
   Genes: unknown gene

205. TPT APE2 ACCLIMATION OF PHOTOSYNTHESIS TO ENVIRONMENT d0
   3-Phosphoglycerate [stroma_0] <-> 3-Phosphoglycerate [cytosol_0]
   Genes: unknown gene

206. TPT APE2 ACCLIMATION OF PHOTOSYNTHESIS TO ENVIRONMENT m0
   3-Phosphoglycerate [mitochondria_0] <-> 3-Phosphoglycerate [cytosol_0]
   Genes: unknown gene

207. TPT APE2 ACCLIMATION OF PHOTOSYNTHESIS TO ENVIRONMENT x0
   3-Phosphoglycerate [peroxisome_0] <-> 3-Phosphoglycerate [cytosol_0]
   Genes: unknown gene

208. AMP transport via diffusion
   AMP [stroma_0] <-> AMP [cytosol_0]
   Genes: unknown gene

209. 10-Formyltetrahydrofolate transport via diffusion
   10-Formyltetrahydrofolate [stroma_0] <-> 10-Formyltetrahydrofolate [cytosol_0]
   Genes: Thhalv10016461m or Thhalv10006546m or Thhalv10004659m

210. 10-Formyltetrahydrofolate transport via diffusion
   10-Formyltetrahydrofolate [mitochondria_0] <-> 10-Formyltetrahydrofolate [cytosol_0]
   Genes: Thhalv10016461m or Thhalv10006546m or Thhalv10004659m

211. 10-Formyltetrahydrofolate transport via diffusion
   10-Formyltetrahydrofolate [vacuole_0] <-> 10-Formyltetrahydrofolate [cytosol_0]
   Genes: Thhalv10016461m or Thhalv10006546m or Thhalv10004659m

212. d0
   Thiamine phosphate [stroma_0] <-> Thiamine phosphate [cytosol_0]
   Genes: unknown gene

213. d0
   Pyridoxine phosphate [stroma_0] <-> Pyridoxine phosphate [cytosol_0]
   Genes: unknown gene

214. m0
   Pyridoxine phosphate [mitochondria_0] <-> Pyridoxine phosphate [cytosol_0]
   Genes: unknown gene

215. x0
   Pyridoxine phosphate [peroxisome_0] <-> Pyridoxine phosphate [cytosol_0]
   Genes: unknown gene

216. D-glycerate transport via diffusion
   Glycerate [stroma_0] <-> Glycerate [cytosol_0]
   Genes: unknown gene

217. D-glycerate transport via diffusion
   Glycerate [mitochondria_0] <-> Glycerate [cytosol_0]
   Genes: unknown gene

218. D-glycerate transport via diffusion
   Glycerate [peroxisome_0] <-> Glycerate [cytosol_0]
   Genes: unknown gene

219. JM_Cre_685
   Chorismate [stroma_0] <-> Chorismate [cytosol_0]
   Genes: unknown gene

220. JM_Cre_685
   Chorismate [mitochondria_0] <-> Chorismate [cytosol_0]
   Genes: unknown gene

221. JM_Cre_685
   Chorismate [peroxisome_0] <-> Chorismate [cytosol_0]
   Genes: unknown gene

222. d0
   5-Formyltetrahydrofolate [stroma_0] <-> 5-Formyltetrahydrofolate [cytosol_0]
   Genes: Thhalv10016461m or Thhalv10006546m or Thhalv10004659m

223. m0
   5-Formyltetrahydrofolate [mitochondria_0] <-> 5-Formyltetrahydrofolate [cytosol_0]
   Genes: Thhalv10016461m or Thhalv10006546m or Thhalv10004659m

224. v0
   5-Formyltetrahydrofolate [vacuole_0] <-> 5-Formyltetrahydrofolate [cytosol_0]
   Genes: Thhalv10016461m or Thhalv10006546m or Thhalv10004659m

225. d0
   NADPH [stroma_0] <-> NADPH [cytosol_0]
   Genes: unknown gene

226. m0
   NADPH [mitochondria_0] <-> NADPH [cytosol_0]
   Genes: unknown gene

227. dimethylallyl-diphosphate transport
   DMAPP [stroma_0] <-> DMAPP [cytosol_0]
   Genes: unknown gene

228. beta fructose 6 phosphate transport chloroplast d0
   6-O-phosphonato-beta-D-fructofuranose [stroma_0] <-> 6-O-phosphonato-beta-D-fructofuranose [cytosol_0]
   Genes: unknown gene

229. KAPA transport Peroxisomal membrane m0
   8-Amino-7-oxononanoate [mitochondria_0] <-> 8-Amino-7-oxononanoate [cytosol_0]
   Genes: unknown gene

230. KAPA transport Peroxisomal membrane x0
   8-Amino-7-oxononanoate [peroxisome_0] <-> 8-Amino-7-oxononanoate [cytosol_0]
   Genes: unknown gene

231. hydroxymethyldihydropterin transport Mitochondrial membrane m0
   6-hydroxymethyl dihydropterin [mitochondria_0] <-> 6-hydroxymethyl dihydropterin [cytosol_0]
   Genes: unknown gene

232. 5-Methyltetrahydrofolate transport via diffusion
   5-Methyltetrahydrofolate [cytosol_0] <-> 5-Methyltetrahydrofolate [stroma_0]
   Genes: Thhalv10016461m or Thhalv10006546m or Thhalv10004659m

233. 5-Methyltetrahydrofolate transport via diffusion
   5-Methyltetrahydrofolate [cytosol_0] <-> 5-Methyltetrahydrofolate [mitochondria_0]
   Genes: Thhalv10016461m or Thhalv10006546m or Thhalv10004659m

234. 5-Methyltetrahydrofolate transport via diffusion
   5-Methyltetrahydrofolate [cytosol_0] <-> 5-Methyltetrahydrofolate [vacuole_0]
   Genes: Thhalv10016461m or Thhalv10006546m or Thhalv10004659m

235. 5,10-Methylenetetrahydrofolate transport, diffusion
   5-10-Methylenetetrahydrofolate [cytosol_0] <-> 5-10-Methylenetetrahydrofolate [stroma_0]
   Genes: Thhalv10016461m or Thhalv10006546m or Thhalv10004659m

236. 5,10-Methylenetetrahydrofolate transport, diffusion
   5-10-Methylenetetrahydrofolate [cytosol_0] <-> 5-10-Methylenetetrahydrofolate [mitochondria_0]
   Genes: Thhalv10016461m or Thhalv10006546m or Thhalv10004659m

237. 5,10-Methylenetetrahydrofolate transport, diffusion
   5-10-Methylenetetrahydrofolate [cytosol_0] <-> 5-10-Methylenetetrahydrofolate [vacuole_0]
   Genes: Thhalv10016461m or Thhalv10006546m or Thhalv10004659m

238. 5 10 Methylenyltetrahydrofolate Transport d0
   5-10-Methenyltetrahydrofolate [cytosol_0] <-> 5-10-Methenyltetrahydrofolate [stroma_0]
   Genes: Thhalv10016461m or Thhalv10006546m or Thhalv10004659m

239. 5 10 Methylenyltetrahydrofolate Transport m0
   5-10-Methenyltetrahydrofolate [cytosol_0] <-> 5-10-Methenyltetrahydrofolate [mitochondria_0]
   Genes: Thhalv10016461m or Thhalv10006546m or Thhalv10004659m

240. 5 10 Methylenyltetrahydrofolate Transport v0
   5-10-Methenyltetrahydrofolate [cytosol_0] <-> 5-10-Methenyltetrahydrofolate [vacuole_0]
   Genes: Thhalv10016461m or Thhalv10006546m or Thhalv10004659m

241. Hydrouracil Transport d0
   Hydrouracil [cytosol_0] <-> Hydrouracil [stroma_0]
   Genes: unknown gene

242. S Adenosyl 4 methylthio 2 oxobutanoate Transport m0
   S-Adenosyl-4-methylthio-2-oxobutanoate [cytosol_0] <-> S-Adenosyl-4-methylthio-2-oxobutanoate [mitochondria_0]
   Genes: unknown gene

243. Solanesyl diphosphate Transport d0
   Solanesyl diphosphate [cytosol_0] <-> Solanesyl diphosphate [stroma_0]
   Genes: unknown gene

244. Solanesyl diphosphate Transport m0
   Solanesyl diphosphate [cytosol_0] <-> Solanesyl diphosphate [mitochondria_0]
   Genes: unknown gene

245. Ubiquinone 9 Transport m0
   2,3-dimethoxy-5-methyl-6-[(2E,6E,10E,14E,18E,22E,26E,30E)-3,7,11,15,19,23,27,31,35-nonamethylhexatriaconta-2,6,10,14,18,22,26,30,34-nonaen-1-yl]benzene-1,4-diol [cytosol_0] <-> 2,3-dimethoxy-5-methyl-6-[(2E,6E,10E,14E,18E,22E,26E,30E)-3,7,11,15,19,23,27,31,35-nonamethylhexatriaconta-2,6,10,14,18,22,26,30,34-nonaen-1-yl]benzene-1,4-diol [mitochondria_0]
   Genes: unknown gene

246. Plastoquinone Transport d0
   Plastoquinol-9 [cytosol_0] <-> Plastoquinol-9 [stroma_0]
   Genes: unknown gene

247. cytochrome-c reductase (ubiquinol8: 4 protons translocated), EC 1.10.2.2
   2 H+ [mitochondria_0] + 2 Cytochrome c3+ [mitochondria_0] + Ubiquinol-8 [mitochondria_0] <-> 4 H+ [mitochondria_IMMem_0] + 2 Cytochrome c2+ [mitochondria_0] + Ubiquinone-8 [mitochondria_0]
   Genes: (Thhalv10020561m or Thhalv10011412m) or Thhalv10020493m or Thhalv10001270m or (Thhalv10014365m or Thhalv10014363m) or Thhalv10009667m or (Thhalv10005137m or Thhalv10026575m or Thhalv10023759m) or (Thhalv10015197m or Thhalv10015196m or Thhalv10021877m) or Thhalv10010889m or (Thhalv10004628m or Thhalv10027856m)

248. cytochrome c oxidase Complex IV
   O2 [mitochondria_0] + 8 H+ [mitochondria_0] + 4 Cytochrome c2+ [mitochondria_0] -> 2 H2O [mitochondria_0] + 4 H+ [mitochondria_IMMem_0] + 4 Cytochrome c3+ [mitochondria_0]
   Genes: Thhalv10023011m or Thhalv10023004m or (Thhalv10021630m or Thhalv10021634m or Thhalv10019226m) or Thhalv10026651m or (Thhalv10026527m or Thhalv10008804m) or (Thhalv10006359m or Thhalv10001714m)

Subsystem: Transport